Glycerophospholipid metabolism in an organism or community that the file does not name
Subsystem of Faecalibacterium_0 (cgj-tang/MAMBO_MCMC_run), a genome-scale metabolic model of an organism or community that the file does not name. It holds 5 reactions and 3 genes.
The model file names no subsystems; reactions are grouped by the subsystem or pathway that their identifiers have in BiGG, VMH, KEGG or MetaCyc, so a group may be only a fragment of its pathway.

1. sn-Glycero-3-phosphoethanolamine glycerophosphohydrolase (rxn01073_c0), EC 3.1.4.2, 3.1.4.46
   H2O + Glycerophosphoethanolamine -> Glycerol-3-phosphate + Aminoethanol  (cytosol_0)
   Genes: (kb|g.1372.peg.2338) or (kb|g.1372.peg.2075)

2. sn-Glycerol-3-phosphate:NADP+ 2-oxidoreductase (rxn00612_c0), EC 1.1.1.94
   NADP + Glycerol-3-phosphate <-> NADPH + H+ + Glycerone-phosphate  (cytosol_0)
   Genes: kb|g.1372.peg.2268

3. sn-Glycerol-3-phosphate:NAD+ 2-oxidoreductase (rxn00611_c0), EC 1.1.1.8, 1.1.1.94
   NAD + Glycerol-3-phosphate <-> NADH + H+ + Glycerone-phosphate  (cytosol_0)
   Genes: kb|g.1372.peg.2268

4. CTP:sn-glycerol-3-phosphate cytidylyltransferase (rxn00621_c0), EC 2.7.7.39
   CTP + Glycerol-3-phosphate -> PPi + CDPglycerol  (cytosol_0)
   Genes: unknown gene

5. sn-Glycero-3-phosphocholine glycerophosphohydrolase (rxn00758_c0), EC 3.1.4.2, 3.1.4.46
   H2O + Glycerophosphocholine -> Glycerol-3-phosphate + Choline  (cytosol_0)
   Genes: (kb|g.1372.peg.2338) or (kb|g.1372.peg.2075)

Genes: kb|g.1372.peg.2338, kb|g.1372.peg.2075, kb|g.1372.peg.2268